AGORA2 Helicobacter pylori Hp H 24: Vitamin A metabolism
Organism: Helicobacter pylori Hp H 24
4 reactions and 5 genes.
Reactions are grouped by the subsystem they have in other AGORA2 strains.

- NAD+ + All-trans-Retinol <-> H+ + NADH + All-trans-Retinal in the cytoplasm. Retinol Dehydrogenase (All-Trans) (EC 1.1.1.1, 1.1.1.105), encoded by DV44_RS02960 or DV44_RS05765.
- All-trans-Retinol <-> 11-cis-retinol in the cytoplasm. Retinol Isomerase (11-Cis) (EC 5.2.1.7), encoded by WP_000161063.1.
- Palmitoyl-CoA (n-C16:0CoA) + 11-cis-retinol <-> 11-Cis-Retinyl-Palmitate + CoA in the cytoplasm. Long-Chain-Alcohol O-Fatty-Acyltransferase (EC 2.3.1.75, 2.3.1.76, 2.3.1.135), encoded by WP_001191510.1 or DV44_RS08070.
- Acyl coenzyme A + All-trans-Retinol <-> Retinyl Ester + CoA + H+ in the cytoplasm. Acyl-CoA:retinol O-acyltransferase, encoded by WP_001191510.1 or DV44_RS08070.

Genes: WP_001191510.1, DV44_RS08070, DV44_RS02960, DV44_RS05765, WP_000161063.1